BPE_RA5 (Devlin-Moyer/macaw): Nitrotoluene degradation
Organism: an organism or community that the file does not name
5 reactions and 9 genes.

1. rxn07804, EC 1.-.-.-
   2 NADPH + 2 H+ + Trinitrotoluene ⇌ H2O + 2 NADP+ + 4-Hydroxylamino-2,6-dinitrotoluene  (system)
   Genes: BP1940 or BP1931

2. rxn07807, EC 1.-.-.-
   2 NADH + 2 H+ + Trinitrotoluene ⇌ H2O + 2 NAD+ + 4-Hydroxylamino-2,6-dinitrotoluene  (system)
   Genes: BP1940 or BP1931

3. rxn07824, EC 1.2.7.1, 1.2.7.4, 1.12.99.6
   2,4-Diamino-6-nitrotoluene ⇌ 2,4-Diamino-6-hydroxylaminotoluene  (system)
   Genes: BP0685 or BP0590 or BP0684A or BP0592 or BP2126 or BP0591

4. rxn07832, EC 1.-.-.-
   2 NADH + 2 H+ + Trinitrotoluene ⇌ H2O + 2 NAD+ + 2-Hydroxylamino-4,6-dinitrotoluene  (system)
   Genes: BP1940 or BP1931

5. 2,4-dinitrotoluene,NADH:oxygen oxidoreductase (4,5-hydroxylating, nitrite-releasing), EC 1.14.12.24
   NADH + Oxygen + H+ + 2,4-Dinitrotoluene ⇌ NAD+ + Nitrite + 4-Methyl-5-nitrocatechol  (system)
   Genes: BP0586

Genes: BP1940, BP1931, BP0685, BP0590, BP0684A, BP0592, BP2126, BP0591, BP0586